RNA degradation - Rhodococcus pyridinivorans TG9
KEGG pathway rby03018
Organism: Rhodococcus pyridinivorans TG9 (Prokaryotes > Bacteria > Actinomycetota > Rhodococcus)
The steps and any description are KEGG's general ones. This genome's genes are matched to them by orthology.
Class: Genetic Information Processing > Folding, sorting and degradation

Genes
CEJ39_11385: ribonuclease E [K08300; EC 3.1.26.12]
CEJ39_08170: phosphopyruvate hydratase [K01689; EC 4.2.1.11]
CEJ39_12110: polyribonucleotide nucleotidyltransferase [K00962; EC 2.7.7.8]
CEJ39_09405: ATP-dependent RNA helicase [K05592; EC 5.6.2.7]
CEJ39_12915: ATP-dependent DNA helicase RecQ [K03654; EC 5.6.2.4]
CEJ39_11445: ATP-dependent DNA helicase RecQ [K03654; EC 5.6.2.4]
CEJ39_10500: transcription termination factor Rho [K03628]
CEJ39_12190: RNase J family beta-CASP ribonuclease [K12574; EC 3.1.-.-]
dnaK (CEJ39_00090): molecular chaperone DnaK [K04043]
dnaK (CEJ39_00845): molecular chaperone DnaK [K04043]
CEJ39_21585: molecular chaperone DnaK [K04043]
groL (CEJ39_20840): molecular chaperone GroEL [K04077; EC 5.6.1.7]
groL (CEJ39_19190): molecular chaperone GroEL [K04077; EC 5.6.1.7]
CEJ39_17565: RNA degradosome polyphosphate kinase [K00937; EC 2.7.4.1]
ppk2 (CEJ39_17415): polyphosphate kinase 2 [K22468; EC 2.7.4.34]
CEJ39_02845: CCA tRNA nucleotidyltransferase [K00970; EC 2.7.7.19]
